AGORA2 Streptococcus pneumoniae GA04672: Reactions with no subsystem
Organism: Streptococcus pneumoniae GA04672
4 reactions and 5 genes.

- ADP [cytosol] + 4 H+ [extracellular space] + phosphate [cytosol] → ATP [cytosol] + H2O [cytosol] + 3 H+ [cytosol]. ATP synthase (four protons for one ATP) (EC 3.6.3.14), encoded by CN26_RS10010 and CN26_RS10015 and unknown genes and CN26_RS10030 and unknown gene and CN26_RS10020 and unknown gene and CN26_RS10025. MetaNetX MNXR81785.
- H+ + Menaquinol 8 + Trimethylamine N-oxide → H2O + Menaquinone 8 + trimethylamine in the cytosol. Trimethylamine N-oxide reductase (menaquinol 8) (EC 1.6.6.9), no gene assigned. MetaNetX MNXR26708.
- 0.0079397 10-Formyltetrahydrofolate + 0.0079397 2-Demethylmenaquinone 8 + 0.0079397 5-Methyltetrahydrofolate + 0.0079397 acyl carrier protein + 0.0018061 Peptidoglycan polymer (n subunits) + 0.0079397 Adenosylcobalamin + 0.0018061 Anteisoheptadecanoyllipoteichoic acid (n=24), linked, unsubstituted + 0.0018061 Anteisoheptadecanoyllipoteichoic acid (n=24), linked, N-acetyl-D-glucosamine + 0.0018061 Anteisoheptadecanoyllipoteichoic acid (n=24), linked, D-alanine substituted + 0.0018061 Anteisoheptadecanoyllipoteichoic acid (n=24), linked, glucose substituted + 0.26756 L-alanine + 0.0079397 S-Adenosyl-L-methionine + 0.1934 L-arginine + 0.14833 L-asparagine + 0.14833 L-aspartate + 41.2914 ATP + 0.0079397 calcium(2+) + 0.0079397 Chloride + 0.0085871 cardiolipin (tetraoctadecanoyl, n-C18:0) + 0.0085871 cardiolipin (14-methyl-hexadecanoyl, anteiso-C17) + 0.0085871 cardiolipin (15-methyl-hexadecanoyl, iso-C17) + 0.0079397 CoA + 0.0079397 Co2+ + 0.026124 CTP + 0.0079397 Cu2+ + 0.056954 L-cysteine + 0.016206 dATP + 0.01067 dCTP + 0.01067 dGTP + DNA replication + 0.016206 dTTP + 0.0079397 FAD + 0.0079397 Fe2+ + 0.0079397 Fe3+ + 0.261 L-glutamine + 0.261 L-glutamate + 0.40933 Glycine + 0.0018061 glycerol teichoic acid (n=45), linked, unsubstituted + 0.0018061 glycerol teichoic acid (n=45), linked, D-ala substituted + 0.0018061 glycerol teichoic acid (n=45), linked, glucose substituted + 0.0079397 Reduced glutathione + 0.042403 GTP + 41.257 H+ + 0.081948 L-histidine + 0.0018061 Isoheptadecanoyllipoteichoic acid (n=24), linked, unsubstituted + 0.0018061 Isoheptadecanoyllipoteichoic acid (n=24), linked, N-acetyl-D-glucosamine + 0.0018061 Isoheptadecanoyllipoteichoic acid (n=24), linked, D-alanine substituted + 0.0018061 Isoheptadecanoyllipoteichoic acid (n=24), linked, glucose substituted + 0.27043 L-isoleucine + 0.0079397 potassium + 0.34746 L-leucine + 0.3237 L-lysine + 0.1135 L-methionine + 0.0079397 magnesium + 0.0079397 Mn2+ + 0.0079397 Menaquinone 8 + 0.0079397 NAD+ + 0.0079397 NADP+ + 0.0085871 phosphatidylethanolamine (dioctadecanoyl, n-C18:0) + 0.0085871 Phosphatidylethanolamine (14-methyl-hexadecanoyl, anteiso-C17) + 0.0085871 Phosphatidylethanolamine (15-methyl-hexadecanoyl, iso-C17) + 0.0085871 Phosphatidylglycerol (dioctadecanoyl, n-C18:0) + 0.0085871 Phosphatidylglycerol (14-methyl-hexadecanoyl, anteiso-C17) + 0.0085871 Phosphatidylglycerol (15-methyl-hexadecanoyl, iso-C17) + 0.17619 L-phenylalanine + 0.0079397 Protoheme + 0.16103 L-proline + Protein biosynthesis + 0.0079397 Putrescine + 0.0079397 Pyridoxal 5-phosphate + 0.0079397 Ubiquinone-8 + 0.0079397 Riboflavin + RNA transcription + 0.21675 L-serine + 0.0079397 Siroheme + 0.0079397 sulfate + 0.0079397 Spermidine + 0.0018061 Stearoyllipoteichoic acid (n=24), linked, unsubstituted + 0.0018061 Stearoyllipoteichoic acid (n=24), linked, N-acetyl-D-glucosamine + 0.0018061 Stearoyllipoteichoic acid (n=24), linked, D-alanine substituted + 0.0018061 Stearoyllipoteichoic acid (n=24), linked, glucose substituted + 0.0018061 minor teichoic acid (acetylgalactosamine glucose phosphate, n=30) + 0.0079397 5,6,7,8-Tetrahydrofolate + 0.0079397 Thiamine diphosphate + 0.18684 L-threonine + 0.054496 L-tryptophan + 0.11104 L-tyrosine + 0.0018061 Undecaprenyl diphosphate + 0.028225 UTP + 0.30772 L-valine + 0.0079397 Zinc → 0.0072242 Peptidoglycan polymer (n-1 subunits) + 41.257 ADP + 0.0079397 apoprotein + Produced biomass + 0.0079397 Cobinamide + 0.0079397 5,6-Dimethylbenzimidazole + 45.354 H2O + 41.2491 phosphate + 0.1849 Diphosphate in the cytosol. bio1, no gene assigned.
- 2-Demethylmenaquinol 8 + H+ + Trimethylamine N-oxide → 2-Demethylmenaquinone 8 + H2O + trimethylamine in the cytosol. Trimethylamine N-oxide reductase (demethylmenaquinol 8) (EC 1.6.6.9), no gene assigned. MetaNetX MNXR26771.